Path2Models BMID000000140843: Chloroalkane and chloroalkene degradation
Organism: Staphylococcus aureus (strain JH1)
5 reactions and 5 genes.
The model assigns no subsystems; reactions are grouped by the KEGG pathway of their KEGG reaction, so a group may be only a fragment of its pathway. Arrows are two-way because the pipeline did not curate directions.

1. trans-3-Chloro-2-propene-1-ol:NAD+ oxidoreductase (MNXR15972_i), EC 1.1.1.1
   H(+) + NADH(2-) + trans-3-Chloroallyl aldehyde <=> 3-chloroprop-2-en-1-ol + NAD(+)  (intracellular)
   Genes: SaurJH1_0139 or SaurJH1_0643

2. cis-3-chloro-2-propene-1-ol:NAD+ oxidoreductase (MNXR15973_i), EC 1.1.1.1
   H(+) + NADH(2-) + cis-3-Chloroallyl aldehyde <=> cis-3-chloroprop-2-en-1-ol + NAD(+)  (intracellular)
   Genes: SaurJH1_0139 or SaurJH1_0643

3. Chloroacetaldehyde:NAD+ oxidoreductase (MNXR16009_i), EC 1.2.1.-, 1.2.1.3
   2 H(+) + NADH(2-) + chloroacetate <=> chloroacetaldehyde + H2O + NAD(+)  (intracellular)
   Genes: SaurJH1_0158 or SaurJH1_2010 or SaurJH1_2196

4. R05237 (MNXR15975_i), EC 1.2.1.3
   H2O + trans-3-Chloroallyl aldehyde <=> 2 H(+) + 3-chloroacrylate  (intracellular)
   Genes: SaurJH1_0158 or SaurJH1_2010 or SaurJH1_2196

5. R05238 (MNXR59811_i), EC 1.2.1.3
   H2O + cis-3-Chloroallyl aldehyde <=> 2 H(+) + cis-3-Chloroacrylic acid  (intracellular)
   Genes: SaurJH1_0158 or SaurJH1_2010 or SaurJH1_2196